One subsystem of model (mjenior/Klebsiella_2021), a genome-scale metabolic model of Klebsiella pneumoniae subsp. pneumoniae MGH 78578: 79 reactions and 31 genes.
The model file names no subsystems; reactions are grouped by the subsystem or pathway that their identifiers have in BiGG, VMH, KEGG or MetaCyc, so a group may be only a fragment of its pathway.

reaction | equation | compartment | EC | gene rule | PMID
3-oxoacyl-[acyl-carrier-protein] reductase (n-C4:0) | Acetoacetyl-ACP + H+ + Nicotinamide adenine dinucleotide phosphate - reduced => (3R)-3-Hydroxyacyl-[acyl-carrier protein] + Nicotinamide adenine dinucleotide phosphate | cytosol | 1.1.1.100 | fabG [KPN_01091] | -
3-hydroxyacyl-[acyl-carrier-protein] dehydratase (n-C4:0) | (3R)-3-Hydroxyacyl-[acyl-carrier protein] => But-2-enoyl-[acyl-carrier protein] + H2O | cytosol | 4.2.1.58 | fabZ [KPN_00193] or fabA [KPN_00983] | -
Enoyl-[acyl-carrier-protein] reductase (NADH) (n-C4:0) | But-2-enoyl-[acyl-carrier protein] + H+ + Nicotinamide adenine dinucleotide - reduced => Butyryl-ACP (n-C4:0ACP) + Nicotinamide adenine dinucleotide | cytosol | 2.3.1.- | fabI [KPN_01284] | -
3-oxoacyl-[acyl-carrier-protein] synthase (n-C6:0) | Butyryl-ACP (n-C4:0ACP) + H+ + Malonyl-[acyl-carrier protein] => 3-Oxohexanoyl-[acyl-carrier protein] + Acyl carrier protein + CO2 | cytosol | 2.3.1.86 | fabB [KPN_02713] or fabF [KPN_01093] | -
3-oxoacyl-[acyl-carrier-protein] reductase (n-C6:0) | 3-Oxohexanoyl-[acyl-carrier protein] + H+ + Nicotinamide adenine dinucleotide phosphate - reduced => (R)-3-Hydroxyhexanoyl-[acyl-carrier protein] + Nicotinamide adenine dinucleotide phosphate | cytosol | 2.3.1.86, 2.3.1.-, 2.3.1.85, 1.1.1.100 | fabG [KPN_01091] | -
3-hydroxyacyl-[acyl-carrier-protein] dehydratase (n-C6:0) | (R)-3-Hydroxyhexanoyl-[acyl-carrier protein] => H2O + Trans-Hex-2-enoyl-[acyl-carrier protein] | cytosol | 2.3.1.85, 4.2.1.58, 2.3.1.86, 4.2.1.59, 2.3.1.- | fabA [KPN_00983] or fabZ [KPN_00193] | -
Enoyl-[acyl-carrier-protein] reductase (NADH) (n-C6:0) | H+ + Nicotinamide adenine dinucleotide - reduced + Trans-Hex-2-enoyl-[acyl-carrier protein] => Hexanoyl-ACP (n-C6:0ACP) + Nicotinamide adenine dinucleotide | cytosol | 2.3.1.- | fabI [KPN_01284] | -
3-oxoacyl-[acyl-carrier-protein] synthase (n-C8:0) | H+ + Hexanoyl-ACP (n-C6:0ACP) + Malonyl-[acyl-carrier protein] => 3-Oxooctanoyl-[acyl-carrier protein] + Acyl carrier protein + CO2 | cytosol | 2.3.1.86 | fabB [KPN_02713] or fabF [KPN_01093] | -
3-oxoacyl-[acyl-carrier-protein] reductase (n-C8:0) | 3-Oxooctanoyl-[acyl-carrier protein] + H+ + Nicotinamide adenine dinucleotide phosphate - reduced => (R)-3-Hydroxyoctanoyl-[acyl-carrier protein] + Nicotinamide adenine dinucleotide phosphate | cytosol | 2.3.1.86, 2.3.1.-, 2.3.1.85, 1.1.1.100 | fabG [KPN_01091] | -
3-hydroxyacyl-[acyl-carrier-protein] dehydratase (n-C8:0) | (R)-3-Hydroxyoctanoyl-[acyl-carrier protein] => H2O + Trans-Oct-2-enoyl-[acyl-carrier protein] | cytosol | 2.3.1.85, 4.2.1.58, 2.3.1.86, 4.2.1.61, 4.2.1.59, 2.3.1.- | fabZ [KPN_00193] or fabA [KPN_00983] | -
Enoyl-[acyl-carrier-protein] reductase (NADH) (n-C8:0) | H+ + Nicotinamide adenine dinucleotide - reduced + Trans-Oct-2-enoyl-[acyl-carrier protein] => Nicotinamide adenine dinucleotide + Octanoyl-ACP (n-C8:0ACP) | cytosol | 2.3.1.- | fabI [KPN_01284] | -
3-oxoacyl-[acyl-carrier-protein] synthase (n-C10:0) | H+ + Malonyl-[acyl-carrier protein] + Octanoyl-ACP (n-C8:0ACP) => 3-Oxodecanoyl-[acyl-carrier protein] + Acyl carrier protein + CO2 | cytosol | 2.3.1.86 | fabF [KPN_01093] or fabB [KPN_02713] | -
3-oxoacyl-[acyl-carrier-protein] reductase (n-C10:0) | 3-Oxodecanoyl-[acyl-carrier protein] + H+ + Nicotinamide adenine dinucleotide phosphate - reduced => (R)-3-Hydroxydecanoyl-[acyl-carrier protein] + Nicotinamide adenine dinucleotide phosphate | cytosol | 2.3.1.86, 2.3.1.-, 2.3.1.85, 1.1.1.100 | fabG [KPN_01091] | -
3-hydroxyacyl-[acyl-carrier-protein] dehydratase (n-C10:0) | (R)-3-Hydroxydecanoyl-[acyl-carrier protein] => H2O + Trans-Dec-2-enoyl-[acyl-carrier protein] | cytosol | 2.3.1.85, 4.2.1.58, 4.2.1.60, 2.3.1.86, 4.2.1.61, 4.2.1.59, 2.3.1.- | fabZ [KPN_00193] or fabA [KPN_00983] | -
Enoyl-[acyl-carrier-protein] reductase (NADH) (n-C10:0) | H+ + Nicotinamide adenine dinucleotide - reduced + Trans-Dec-2-enoyl-[acyl-carrier protein] => Decanoyl-ACP (n-C10:0ACP) + Nicotinamide adenine dinucleotide | cytosol | 2.3.1.- | fabI [KPN_01284] | -
3-oxoacyl-[acyl-carrier-protein] synthase (n-C12:0) | Decanoyl-ACP (n-C10:0ACP) + H+ + Malonyl-[acyl-carrier protein] => 3-Oxododecanoyl-[acyl-carrier protein] + Acyl carrier protein + CO2 | cytosol | 2.3.1.86 | fabB [KPN_02713] or fabF [KPN_01093] | -
3-oxoacyl-[acyl-carrier-protein] reductase (n-C12:0) | 3-Oxododecanoyl-[acyl-carrier protein] + H+ + Nicotinamide adenine dinucleotide phosphate - reduced => (R)-3-Hydroxydodecanoyl-[acyl-carrier protein] + Nicotinamide adenine dinucleotide phosphate | cytosol | 2.3.1.86, 2.3.1.-, 2.3.1.85, 1.1.1.100 | fabG [KPN_01091] | -
3-hydroxyacyl-[acyl-carrier-protein] dehydratase (n-C12:0) | (R)-3-Hydroxydodecanoyl-[acyl-carrier protein] => H2O + Trans-Dodec-2-enoyl-[acyl-carrier protein] | cytosol | 2.3.1.85, 4.2.1.58, 4.2.1.60, 2.3.1.86, 4.2.1.61, 4.2.1.59, 2.3.1.- | fabZ [KPN_00193] or fabA [KPN_00983] | -
Enoyl-[acyl-carrier-protein] reductase (NADH) (n-C12:0) | H+ + Nicotinamide adenine dinucleotide - reduced + Trans-Dodec-2-enoyl-[acyl-carrier protein] => Dodecanoyl-ACP (n-C12:0ACP) + Nicotinamide adenine dinucleotide | cytosol | 2.3.1.- | fabI [KPN_01284] | -
3-oxoacyl-[acyl-carrier-protein] synthase (n-C14:0) | Dodecanoyl-ACP (n-C12:0ACP) + H+ + Malonyl-[acyl-carrier protein] => 3-Oxotetradecanoyl-[acyl-carrier protein] + Acyl carrier protein + CO2 | cytosol | 2.3.1.86 | fabF [KPN_01093] or fabB [KPN_02713] | -
3-oxoacyl-[acyl-carrier-protein] reductase (n-C14:0) | 3-Oxotetradecanoyl-[acyl-carrier protein] + H+ + Nicotinamide adenine dinucleotide phosphate - reduced => (R)-3-Hydroxytetradecanoyl-[acyl-carrier protein] + Nicotinamide adenine dinucleotide phosphate | cytosol | 2.3.1.86, 2.3.1.-, 2.3.1.85, 1.1.1.100 | fabG [KPN_01091] | -
3-hydroxyacyl-[acyl-carrier-protein] dehydratase (n-C14:0) | (R)-3-Hydroxytetradecanoyl-[acyl-carrier protein] => H2O + Trans-Tetradec-2-enoyl-[acyl-carrier protein] | cytosol | 2.3.1.85, 2.3.1.86, 4.2.1.61, 4.2.1.59, 2.3.1.- | fabZ [KPN_00193] or fabA [KPN_00983] | -
Enoyl-[acyl-carrier-protein] reductase (NADH) (n-C14:0) | H+ + Nicotinamide adenine dinucleotide - reduced + Trans-Tetradec-2-enoyl-[acyl-carrier protein] => Myristoyl-ACP (n-C14:0ACP) + Nicotinamide adenine dinucleotide | cytosol | 2.3.1.- | fabI [KPN_01284] | -
3-oxoacyl-[acyl-carrier-protein] synthase (n-C16:0) | H+ + Malonyl-[acyl-carrier protein] + Myristoyl-ACP (n-C14:0ACP) => 3-Oxohexadecanoyl-[acyl-carrier protein] + Acyl carrier protein + CO2 | cytosol | 2.3.1.86 | fabB [KPN_02713] or fabF [KPN_01093] | -
3-oxoacyl-[acyl-carrier-protein] reductase (n-C16:0) | 3-Oxohexadecanoyl-[acyl-carrier protein] + H+ + Nicotinamide adenine dinucleotide phosphate - reduced => R-3-hydroxypalmitoyl-[acyl-carrier protein] + Nicotinamide adenine dinucleotide phosphate | cytosol | 2.3.1.86, 2.3.1.-, 2.3.1.85, 1.1.1.100 | fabG [KPN_01091] | -
3-hydroxyacyl-[acyl-carrier-protein] dehydratase (n-C16:0) | R-3-hydroxypalmitoyl-[acyl-carrier protein] => H2O + Trans-Hexadec-2-enoyl-[acyl-carrier protein] | cytosol | 2.3.1.85, 2.3.1.86, 4.2.1.61, 4.2.1.59, 2.3.1.- | fabA [KPN_00983] or fabZ [KPN_00193] | -
Enoyl-[acyl-carrier-protein] reductase (NADH) (n-C16:0) | H+ + Nicotinamide adenine dinucleotide - reduced + Trans-Hexadec-2-enoyl-[acyl-carrier protein] => Nicotinamide adenine dinucleotide + Palmitoyl-ACP (n-C16:0ACP) | cytosol | 1.3.1.9 | fabI [KPN_01284] | -
Enoyl-[acyl-carrier-protein] reductase (NADPH) (n-C16:0) | H+ + Nicotinamide adenine dinucleotide phosphate - reduced + Trans-Hexadec-2-enoyl-[acyl-carrier protein] => Nicotinamide adenine dinucleotide phosphate + Palmitoyl-ACP (n-C16:0ACP) | cytosol | 1.3.1.10 | fabI [KPN_01284] | -
Fatty-acyl-ACP hydrolase | H2O + Myristoyl-ACP (n-C14:0ACP) => Acyl carrier protein + H+ + Tetradecanoate (n-C14:0) | cytosol | 3.1.2.14 | yajB [KPN_00355] | -
Enoyl-[acyl-carrier-protein] reductase (NADPH) (n-C14:0) | H+ + Nicotinamide adenine dinucleotide phosphate - reduced + Trans-Tetradec-2-enoyl-[acyl-carrier protein] => Myristoyl-ACP (n-C14:0ACP) + Nicotinamide adenine dinucleotide phosphate | cytosol | 2.3.1.86 | fabI [KPN_01284] | -
Enoyl-[acyl-carrier-protein] reductase (NADPH) (n-C12:0) | H+ + Nicotinamide adenine dinucleotide phosphate - reduced + Trans-Dodec-2-enoyl-[acyl-carrier protein] => Dodecanoyl-ACP (n-C12:0ACP) + Nicotinamide adenine dinucleotide phosphate | cytosol | 2.3.1.86 | fabI [KPN_01284] | -
Enoyl-[acyl-carrier-protein] reductase (NADPH) (n-C10:0) | H+ + Nicotinamide adenine dinucleotide phosphate - reduced + Trans-Dec-2-enoyl-[acyl-carrier protein] => Decanoyl-ACP (n-C10:0ACP) + Nicotinamide adenine dinucleotide phosphate | cytosol | 2.3.1.86 | fabI [KPN_01284] | -
Trans-2-decenoyl-ACP isomerase | Trans-Dec-2-enoyl-[acyl-carrier protein] => Cis-dec-3-enoyl-[acyl-carrier protein] (n-C10:1) | cytosol | - | fabA [KPN_00983] | -
3-oxoacyl-[acyl-carrier-protein] synthase (n-C12:1) | Cis-dec-3-enoyl-[acyl-carrier protein] (n-C10:1) + H+ + Malonyl-[acyl-carrier protein] => 3-oxo-cis-dodec-5-enoyl-[acyl-carrier protein] + Acyl carrier protein + CO2 | cytosol | 2.3.1.41 | fabB [KPN_02713] | -
3-oxoacyl-[acyl-carrier-protein] reductase (n-C12:1) | 3-oxo-cis-dodec-5-enoyl-[acyl-carrier protein] + H+ + Nicotinamide adenine dinucleotide phosphate - reduced => (R)-3-hydroxy-cis-dodec-5-enoyl-[acyl-carrier protein] + Nicotinamide adenine dinucleotide phosphate | cytosol | 1.1.1.100 | fabG [KPN_01091] | -
3-hydroxyacyl-[acyl-carrier-protein] dehydratase (n-C12:1) | (R)-3-hydroxy-cis-dodec-5-enoyl-[acyl-carrier protein] => H2O + Trans-3-cis-5-dodecenoyl-[acyl-carrier protein] | cytosol | 4.2.1.61 | fabZ [KPN_00193] or fabA [KPN_00983] | -
Enoyl-[acyl-carrier-protein] reductase (NADH) (n-C12:1) | H+ + Nicotinamide adenine dinucleotide - reduced + Trans-3-cis-5-dodecenoyl-[acyl-carrier protein] => Cis-dodec-5-enoyl-[acyl-carrier protein] (n-C12:1) + Nicotinamide adenine dinucleotide | cytosol | 1.3.1.9 | fabI [KPN_01284] | -
3-oxoacyl-[acyl-carrier-protein] synthase (n-C14:1) | Cis-dodec-5-enoyl-[acyl-carrier protein] (n-C12:1) + H+ + Malonyl-[acyl-carrier protein] => 3-oxo-cis-myristol-7-eoyl-[acyl-carrier protein] + Acyl carrier protein + CO2 | cytosol | 2.3.1.41 | fabB [KPN_02713] | -
3-oxoacyl-[acyl-carrier-protein] reductase (n-C14:1) | 3-oxo-cis-myristol-7-eoyl-[acyl-carrier protein] + H+ + Nicotinamide adenine dinucleotide phosphate - reduced => (R)-3-hydroxy-cis-myristol-7-eoyl-[acyl-carrier protein] + Nicotinamide adenine dinucleotide phosphate | cytosol | 1.1.1.100 | fabG [KPN_01091] | -
3-hydroxyacyl-[acyl-carrier-protein] dehydratase (n-C14:1) | (R)-3-hydroxy-cis-myristol-7-eoyl-[acyl-carrier protein] => H2O + Trans-3-cis-7-myristoleoyl-[acyl-carrier protein] | cytosol | 4.2.1.61 | fabA [KPN_00983] or fabZ [KPN_00193] | -
Enoyl-[acyl-carrier-protein] reductase (NADH) (n-C14:1) | H+ + Nicotinamide adenine dinucleotide - reduced + Trans-3-cis-7-myristoleoyl-[acyl-carrier protein] => Nicotinamide adenine dinucleotide + Cis-tetradec-7-enoyl-[acyl-carrier protein] (n-C14:1) | cytosol | 1.3.1.9 | fabI [KPN_01284] | -
3-oxoacyl-[acyl-carrier-protein] synthase (n-C16:1) | H+ + Malonyl-[acyl-carrier protein] + Cis-tetradec-7-enoyl-[acyl-carrier protein] (n-C14:1) => 3-oxo-cis-palm-9-eoyl-[acyl-carrier protein] + Acyl carrier protein + CO2 | cytosol | 2.3.1.41 | fabB [KPN_02713] | -
3-oxoacyl-[acyl-carrier-protein] reductase (n-C16:1) | 3-oxo-cis-palm-9-eoyl-[acyl-carrier protein] + H+ + Nicotinamide adenine dinucleotide phosphate - reduced => (R)-3-hydroxy-cis-palm-9-eoyl-[acyl-carrier protein] + Nicotinamide adenine dinucleotide phosphate | cytosol | 1.1.1.100 | fabG [KPN_01091] | -
3-hydroxyacyl-[acyl-carrier-protein] dehydratase (n-C16:1) | (R)-3-hydroxy-cis-palm-9-eoyl-[acyl-carrier protein] => H2O + Trans-3-cis-9-palmitoleoyl-[acyl-carrier protein] | cytosol | 4.2.1.61 | fabZ [KPN_00193] or fabA [KPN_00983] | -
Enoyl-[acyl-carrier-protein] reductase (NADH) (n-C16:1) | H+ + Nicotinamide adenine dinucleotide - reduced + Trans-3-cis-9-palmitoleoyl-[acyl-carrier protein] => Cis-hexadec-9-enoyl-[acyl-carrier protein] (n-C16:1) + Nicotinamide adenine dinucleotide | cytosol | 1.3.1.9 | fabI [KPN_01284] | -
3-oxoacyl-[acyl-carrier-protein] synthase (n-C18:1) | H+ + Cis-hexadec-9-enoyl-[acyl-carrier protein] (n-C16:1) + Malonyl-[acyl-carrier protein] => 3-oxo-cis-vacc-11-enoyl-[acyl-carrier protein] + Acyl carrier protein + CO2 | cytosol | 2.3.1.179 | fabF [KPN_01093] | -
3-oxoacyl-[acyl-carrier-protein] reductase (n-C18:1) | 3-oxo-cis-vacc-11-enoyl-[acyl-carrier protein] + H+ + Nicotinamide adenine dinucleotide phosphate - reduced => (R)-3-hydroxy-cis-vacc-11-enoyl-[acyl-carrier protein] + Nicotinamide adenine dinucleotide phosphate | cytosol | 1.1.1.100 | fabG [KPN_01091] | -
3-hydroxyacyl-[acyl-carrier-protein] dehydratase (n-C18:1) | (R)-3-hydroxy-cis-vacc-11-enoyl-[acyl-carrier protein] => H2O + Trans-3-cis-11-vacceoyl-[acyl-carrier protein] | cytosol | 4.2.1.61 | fabZ [KPN_00193] or fabA [KPN_00983] | -
Enoyl-[acyl-carrier-protein] reductase (NADH) (n-C18:1) | H+ + Nicotinamide adenine dinucleotide - reduced + Trans-3-cis-11-vacceoyl-[acyl-carrier protein] => Nicotinamide adenine dinucleotide + Cis-octadec-11-enoyl-[acyl-carrier protein] (n-C18:1) | cytosol | 1.3.1.9 | fabI [KPN_01284] | -
Enoyl-[acyl-carrier-protein] reductase (NADPH) (n-C18:1) | H+ + Nicotinamide adenine dinucleotide phosphate - reduced + Trans-3-cis-11-vacceoyl-[acyl-carrier protein] => Nicotinamide adenine dinucleotide phosphate + Cis-octadec-11-enoyl-[acyl-carrier protein] (n-C18:1) | cytosol | 1.3.1.10 | fabI [KPN_01284] | -
Enoyl-[acyl-carrier-protein] reductase (NADPH) (n-C16:1) | H+ + Nicotinamide adenine dinucleotide phosphate - reduced + Trans-3-cis-9-palmitoleoyl-[acyl-carrier protein] => Cis-hexadec-9-enoyl-[acyl-carrier protein] (n-C16:1) + Nicotinamide adenine dinucleotide phosphate | cytosol | 1.3.1.10 | fabI [KPN_01284] | -
Enoyl-[acyl-carrier-protein] reductase (NADPH) (n-C14:1) | H+ + Nicotinamide adenine dinucleotide phosphate - reduced + Trans-3-cis-7-myristoleoyl-[acyl-carrier protein] => Nicotinamide adenine dinucleotide phosphate + Cis-tetradec-7-enoyl-[acyl-carrier protein] (n-C14:1) | cytosol | 1.3.1.10 | fabI [KPN_01284] | -
Enoyl-[acyl-carrier-protein] reductase (NADPH) (n-C12:1) | H+ + Nicotinamide adenine dinucleotide phosphate - reduced + Trans-3-cis-5-dodecenoyl-[acyl-carrier protein] => Cis-dodec-5-enoyl-[acyl-carrier protein] (n-C12:1) + Nicotinamide adenine dinucleotide phosphate | cytosol | 1.3.1.10 | fabI [KPN_01284] | -
Enoyl-[acyl-carrier-protein] reductase (NADPH) (n-C8:0) | H+ + Nicotinamide adenine dinucleotide phosphate - reduced + Trans-Oct-2-enoyl-[acyl-carrier protein] => Nicotinamide adenine dinucleotide phosphate + Octanoyl-ACP (n-C8:0ACP) | cytosol | 2.3.1.86 | fabI [KPN_01284] | -
Enoyl-[acyl-carrier-protein] reductase (NADPH) (n-C6:0) | H+ + Nicotinamide adenine dinucleotide phosphate - reduced + Trans-Hex-2-enoyl-[acyl-carrier protein] => Hexanoyl-ACP (n-C6:0ACP) + Nicotinamide adenine dinucleotide phosphate | cytosol | 2.3.1.86 | fabI [KPN_01284] | -
Enoyl-[acyl-carrier-protein] reductase (NADPH) (n-C4:0) | But-2-enoyl-[acyl-carrier protein] + H+ + Nicotinamide adenine dinucleotide phosphate - reduced => Butyryl-ACP (n-C4:0ACP) + Nicotinamide adenine dinucleotide phosphate | cytosol | 2.3.1.86 | fabI [KPN_01284] | -
D-alanine-D-alanine ligase (reversible) | 2 D-Alanine + ATP C10H12N5O13P3 => ADP C10H12N5O10P2 + D-Alanyl-D-alanine + H+ + Phosphate | cytosol | 6.3.2.4 | ddl [KPN_00096] or ddl [KPN_00323] | -
UDP-N-acetylmuramoyl-L-alanyl-D-glutamyl-meso-2,6-diaminopimeloyl-D-alanyl-D-alanine synthetase | D-Alanyl-D-alanine + ATP C10H12N5O13P3 + UDP-N-acetylmuramoyl-L-alanyl-D-gamma-glutamyl-meso-2,6-diaminopimelate => ADP C10H12N5O10P2 + H+ + Phosphate + UDP-N-acetylmuramoyl-L-alanyl-D-glutamyl-meso-2,6-diaminopimeloyl-D-alanyl-D-alanine | cytosol | 6.3.2.10 | murF [KPN_00090] | -
Phospho-N-acetylmuramoyl-pentapeptide-transferase (meso-2,6-diaminopimelate) | Undecaprenyl phosphate + UDP-N-acetylmuramoyl-L-alanyl-D-glutamyl-meso-2,6-diaminopimeloyl-D-alanyl-D-alanine => Undecaprenyl-diphospho-N-acetylmuramoyl-L-alanyl-D-glutamyl-meso-2,6-diaminopimeloyl-D-alanyl-D-alanine + UMP C9H11N2O9P | cytosol | 2.7.8.13 | mraY [KPN_00091] | -
UDP-N-acetylglucosamine-N-acetylmuramyl-(pentapeptide)pyrophosphoryl-undecaprenol N-acetylglucosamine transferase | UDP-N-acetyl-D-glucosamine + Undecaprenyl-diphospho-N-acetylmuramoyl-L-alanyl-D-glutamyl-meso-2,6-diaminopimeloyl-D-alanyl-D-alanine => H+ + Undecaprenyl-diphospho-N-acetylmuramoyl-(N-acetylglucosamine)-L-ala-D-glu-meso-2,6-diaminopimeloyl-D-ala-D-ala + UDP C9H11N2O12P2 | cytosol | 2.4.1.227 | murG [KPN_00094] | -
Fatty-acid-CoA ligase (tetradecanoate transport via vectoral Co-A coupling) | ATP C10H12N5O13P3 [cytosol] + Coenzyme A [cytosol] + H+ [periplasm] + Tetradecanoate (n-C14:0) [periplasm] => AMP C10H12N5O7P [cytosol] + H+ [cytosol] + Diphosphate [cytosol] + Tetradecanoyl-CoA (n-C14:0CoA) [cytosol] | several | - | fadD [KPN_02322] | -
Fatty-acid-CoA thioesterase (tetradecanoate) | H2O + Tetradecanoyl-CoA (n-C14:0CoA) => Coenzyme A + H+ + Tetradecanoate (n-C14:0) | cytosol | 3.1.2.2 | tesB [KPN_00415] | -
Glucose-1-phosphate thymidylyltransferase | DTTP C10H13N2O14P3 + D-Glucose 1-phosphate + H+ => DTDPglucose + Diphosphate | cytosol | 2.7.7.24 | rmlA [KPN_02490] or rmlA [KPN_04289] or rmlA [KPN_02496] | -
DTDPglucose 4,6-dehydratase | DTDPglucose => DTDP-4-dehydro-6-deoxy-D-glucose + H2O | cytosol | 4.2.1.46 | rmlB [KPN_02497] or rmlB [KPN_02491] or rmlB [KPN_04288] | -
DTDP-4-dehydrorhamnose 3,5-epimerase | DTDP-4-dehydro-6-deoxy-D-glucose => DTDP-4-dehydro-6-deoxy-L-mannose | cytosol | 5.1.3.13 | rmlC [KPN_02494] or rmlC [KPN_02488] | -
DTDP-4-dehydrorhamnose reductase | DTDP-4-dehydro-6-deoxy-L-mannose + H+ + Nicotinamide adenine dinucleotide phosphate - reduced => DTDP-L-rhamnose + Nicotinamide adenine dinucleotide phosphate | cytosol | 1.1.1.133 | rmlD [KPN_02489] or rmlD [KPN_02495] | -
UTP-glucose-1-phosphate uridylyltransferase (irreversible) | D-Glucose 1-phosphate + H+ + UTP C9H11N2O15P3 => Diphosphate + UDPglucose | cytosol | 2.7.7.9, 2.7.7.64 | galU [KPN_02202] | -
UDPglucose 6-dehydrogenase | H2O + 2 Nicotinamide adenine dinucleotide + UDPglucose => 3 H+ + 2 Nicotinamide adenine dinucleotide - reduced + UDP-D-glucuronate | cytosol | 1.1.1.22 | ugd [KPN_02493] | -
Glutamine-fructose-6-phosphate transaminase | D-Fructose 6-phosphate + L-Glutamine => D-Glucosamine 6-phosphate + L-Glutamate | cytosol | 2.6.1.16 | glmS [KPN_04134] | -
Phosphoglucosamine mutase | D-Glucosamine 6-phosphate => D-Glucosamine 1-phosphate | cytosol | 5.4.2.10 | glmM [KPN_03586] | -
Glucosamine-1-phosphate N-acetyltransferase | Acetyl-CoA + D-Glucosamine 1-phosphate => N-Acetyl-D-glucosamine 1-phosphate + Coenzyme A + H+ | cytosol | 2.3.1.4, 2.3.1.157 | glmU [KPN_04135] | -
UDP-N-acetylglucosamine diphosphorylase | N-Acetyl-D-glucosamine 1-phosphate + H+ + UTP C9H11N2O15P3 => Diphosphate + UDP-N-acetyl-D-glucosamine | cytosol | 2.7.7.23 | glmU [KPN_04135] | -
UDP-N-acetylglucosamine 1-carboxyvinyltransferase | Phosphoenolpyruvate + UDP-N-acetyl-D-glucosamine => Phosphate + UDP-N-acetyl-3-O-(1-carboxyvinyl)-D-glucosamine | cytosol | 2.5.1.7 | murA [KPN_03599] | -
UDP-N-acetylenolpyruvoylglucosamine reductase | H+ + Nicotinamide adenine dinucleotide phosphate - reduced + UDP-N-acetyl-3-O-(1-carboxyvinyl)-D-glucosamine => Nicotinamide adenine dinucleotide phosphate + UDP-N-acetylmuramate | cytosol | 1.3.1.98 | murB [KPN_04350] | -
UDP-N-acetylmuramoyl-L-alanine synthetase | L-Alanine + ATP C10H12N5O13P3 + UDP-N-acetylmuramate => ADP C10H12N5O10P2 + H+ + Phosphate + UDP-N-acetylmuramoyl-L-alanine | cytosol | 6.3.2.8 | murC [KPN_00095] | -
UDP-N-acetylmuramoyl-L-alanyl-D-glutamate synthetase | ATP C10H12N5O13P3 + D-Glutamate + UDP-N-acetylmuramoyl-L-alanine => ADP C10H12N5O10P2 + H+ + Phosphate + UDP-N-acetylmuramoyl-L-alanyl-D-glutamate | cytosol | 6.3.2.9 | murD [KPN_00092] | -
UDP-N-acetylmuramoyl-L-alanyl-D-glutamyl-meso-2,6-diaminopimelate synthetase | Meso-2,6-Diaminoheptanedioate + ATP C10H12N5O13P3 + UDP-N-acetylmuramoyl-L-alanyl-D-glutamate => ADP C10H12N5O10P2 + H+ + Phosphate + UDP-N-acetylmuramoyl-L-alanyl-D-gamma-glutamyl-meso-2,6-diaminopimelate | cytosol | 6.3.2.13 | murE [KPN_00089] | -
Glutamate racemase | L-Glutamate => D-Glutamate | cytosol | 5.1.1.3 | murI [KPN_04256] | -
Undecaprenyl-diphosphatase | H2O + Undecaprenyl diphosphate => H+ + Phosphate + Undecaprenyl phosphate | cytosol | - | uppP [KPN_03461] or pgpB [KPN_01274] or ybjG [KPN_00873] | -

Genes: fabG, fabF, fabB, fabZ, fabA, ddl, fabI, yajB, tesB, fadD, glmU, rmlA, galU, glmS, murI, mraY, glmM, rmlC, rmlD, rmlB, ugd, murF, murE, murA, murG, murD, murC, murB, uppP, pgpB, ybjG

Subsystem: Cell Envelope Biosynthesis